Reactions with no subsystem in Komagataella phaffii GS115 (part 31 of 129)
Subsystem of modelPP_Glucoseoxidase (edkerk/pcSecYeastSpecies), a genome-scale metabolic model of Komagataella phaffii GS115. It holds 18094 reactions and 849 genes.

5234. PAS_chr2-1_0226 Misfolding (PAS_chr2-1_0226_misfold_m)
   PAS_chr2-1_0226_folding => PAS_chr2-1_0226_misfolding  (mitochondrion)

5235. PAS_chr2-1_0226 Misfolding (PAS_chr2-1_0226_degradation_misfolding_m)
   PAS_chr2-1_0226_misfolding => PAS_chr2-1_0226_subunit  (mitochondrion)

5236. PAS_chr2-1_0230 folding into m (PAS_chr2-1_0230_folding_m)
   PAS_chr2-1_0230_peptide => PAS_chr2-1_0230_folding  (mitochondrion)

5237. PAS_chr2-1_0230 Misfolding (PAS_chr2-1_0230_misfold_m)
   PAS_chr2-1_0230_folding => PAS_chr2-1_0230_misfolding  (mitochondrion)

5238. PAS_chr2-1_0230 Misfolding (PAS_chr2-1_0230_degradation_misfolding_m)
   PAS_chr2-1_0230_misfolding => PAS_chr2-1_0230_subunit  (mitochondrion)

5239. PAS_chr2-1_0235_degradation_misfolding_c
   PAS_chr2-1_0235_misfolding => PAS_chr2-1_0235_subunit  (cytoplasm)

5240. r_PAS_chr2-1_0235_subunit_degradation
   721 H2O + 721 ATP + PAS_chr2-1_0235_subunit => 721 H+ + 721 Phosphate + 13 L-Glutamine + 19 L-Glutamate + 721 ADP + 13 L-Methionine + 39 L-Serine + 61 L-Alanine + 25 L-Aspartate + 45 Glycine + 22 L-Asparagine + 19 L-Arginine + 20 L-Tryptophan + 31 L-Phenylalanine + 25 L-Lysine + 18 L-Tyrosine + 34 L-Threonine + 10 L-Cysteine + 47 L-Leucine + 9 L-Histidine + 42 L-Valine + 20 L-Proline + 44 L-Isoleucine  (cytoplasm)

5241. PAS chr2-1 0235 M8 GLNG Golgi N linked glycosylation I sec Och1p complex (PAS_chr2-1_0235_GLNG_Golgi_N_linked_glycosylation_I_sec_Och1p_complex)
   GDP-D-mannose + PAS_chr2-1_0235_M8 => GDP + PAS_chr2-1_0235_M8_GNG_G1  (Golgi)

5242. PAS chr2-1 0235 M8 GLNG Golgi N linked glycosylation II sec MPOLI complex (PAS_chr2-1_0235_GLNG_Golgi_N_linked_glycosylation_II_sec_MPOLI_complex)
   1.8 GDP-D-mannose + PAS_chr2-1_0235_M8_GNG_G1 => 1.8 GDP + PAS_chr2-1_0235_M8_GNG_G2  (Golgi)

5243. PAS chr2-1 0235 M8 GLNG Golgi N linked glycosylation III sec MPoLII complex (PAS_chr2-1_0235_GLNG_Golgi_N_linked_glycosylation_III_sec_MPoLII_complex)
   6 GDP-D-mannose + PAS_chr2-1_0235_M8_GNG_G2 => 6 GDP + PAS_chr2-1_0235_M8_GNG_G3  (Golgi)

5244. PAS chr2-1 0235 M8 GLNG Golgi N linked glycosylation II sec Mnn2pA complex (PAS_chr2-1_0235_GLNG_Golgi_N_linked_glycosylation_II_sec_Mnn2pA_complex)
   0.2 GDP-D-mannose + PAS_chr2-1_0235_M8_GNG_G3 => 0.2 GDP + PAS_chr2-1_0235_M8_GNG_G4  (Golgi)

5245. PAS_chr2-1_0235_M8_GNG_G4 Mature (PAS_chr2-1_0235_Mature)
   PAS_chr2-1_0235_M8_GNG_G4 => PAS_chr2-1_0235_M8_GNG_G4_mature  (Golgi)

5246. PAS chr2-1 0235 M8 GLNG Golgi N linked glycosylation II sec Mnn2pB complex (PAS_chr2-1_0235_GLNG_Golgi_N_linked_glycosylation_II_sec_Mnn2pB_complex)
   0.2 GDP-D-mannose + PAS_chr2-1_0235_M8_GNG_G3 => 0.2 GDP + PAS_chr2-1_0235_M8_GNG_G4  (Golgi)

5247. PAS chr2-1 0235 M8 GLNG Golgi N linked glycosylation II sec Mnn2pC complex (PAS_chr2-1_0235_GLNG_Golgi_N_linked_glycosylation_II_sec_Mnn2pC_complex)
   0.2 GDP-D-mannose + PAS_chr2-1_0235_M8_GNG_G3 => 0.2 GDP + PAS_chr2-1_0235_M8_GNG_G4  (Golgi)

5248. PAS_chr2-1_0238 folding into m (PAS_chr2-1_0238_folding_m)
   PAS_chr2-1_0238_peptide => PAS_chr2-1_0238_folding  (mitochondrion)

5249. PAS_chr2-1_0238 Misfolding (PAS_chr2-1_0238_misfold_m)
   PAS_chr2-1_0238_folding => PAS_chr2-1_0238_misfolding  (mitochondrion)

5250. PAS_chr2-1_0238 Misfolding (PAS_chr2-1_0238_degradation_misfolding_m)
   PAS_chr2-1_0238_misfolding => PAS_chr2-1_0238_subunit  (mitochondrion)

5251. PAS_chr2-1_0242 folding into v (PAS_chr2-1_0242_folding_v)
   PAS_chr2-1_0242_peptide => PAS_chr2-1_0242_folding  (vacuole)

5252. PAS_chr2-1_0242 Misfolding (PAS_chr2-1_0242_misfold_v)
   PAS_chr2-1_0242_folding => PAS_chr2-1_0242_misfolding  (vacuole)

5253. PAS_chr2-1_0242 Misfolding (PAS_chr2-1_0242_degradation_misfolding_v)
   PAS_chr2-1_0242_misfolding => PAS_chr2-1_0242_subunit  (vacuole)

5254. PAS_chr2-1_0256_degradation_misfolding_c
   PAS_chr2-1_0256_misfolding => PAS_chr2-1_0256_subunit  (cytoplasm)

5255. r_PAS_chr2-1_0256_subunit_degradation
   947 H2O + 947 ATP + PAS_chr2-1_0256_subunit => 947 H+ + 947 Phosphate + 19 L-Glutamine + 24 L-Glutamate + 947 ADP + 16 L-Methionine + 61 L-Serine + 32 L-Alanine + 35 L-Aspartate + 53 Glycine + 34 L-Asparagine + 28 L-Arginine + 22 L-Tryptophan + 48 L-Phenylalanine + 31 L-Lysine + 34 L-Tyrosine + 46 L-Threonine + 9 L-Cysteine + 83 L-Leucine + 23 L-Histidine + 59 L-Valine + 36 L-Proline + 37 L-Isoleucine  (cytoplasm)

5256. PAS chr2-1 0256 M8 GLNG Golgi N linked glycosylation I sec Och1p complex (PAS_chr2-1_0256_GLNG_Golgi_N_linked_glycosylation_I_sec_Och1p_complex)
   GDP-D-mannose + PAS_chr2-1_0256_M8 => GDP + PAS_chr2-1_0256_M8_GNG_G1  (Golgi)

5257. PAS chr2-1 0256 M8 GLNG Golgi N linked glycosylation II sec MPOLI complex (PAS_chr2-1_0256_GLNG_Golgi_N_linked_glycosylation_II_sec_MPOLI_complex)
   1.8 GDP-D-mannose + PAS_chr2-1_0256_M8_GNG_G1 => 1.8 GDP + PAS_chr2-1_0256_M8_GNG_G2  (Golgi)

5258. PAS chr2-1 0256 M8 GLNG Golgi N linked glycosylation III sec MPoLII complex (PAS_chr2-1_0256_GLNG_Golgi_N_linked_glycosylation_III_sec_MPoLII_complex)
   6 GDP-D-mannose + PAS_chr2-1_0256_M8_GNG_G2 => 6 GDP + PAS_chr2-1_0256_M8_GNG_G3  (Golgi)

5259. PAS chr2-1 0256 M8 GLNG Golgi N linked glycosylation II sec Mnn2pA complex (PAS_chr2-1_0256_GLNG_Golgi_N_linked_glycosylation_II_sec_Mnn2pA_complex)
   0.2 GDP-D-mannose + PAS_chr2-1_0256_M8_GNG_G3 => 0.2 GDP + PAS_chr2-1_0256_M8_GNG_G4  (Golgi)

5260. PAS_chr2-1_0256_M8_GNG_G4 Mature (PAS_chr2-1_0256_Mature)
   PAS_chr2-1_0256_M8_GNG_G4 => PAS_chr2-1_0256_M8_GNG_G4_mature  (Golgi)

5261. PAS chr2-1 0256 M8 GLNG Golgi N linked glycosylation II sec Mnn2pB complex (PAS_chr2-1_0256_GLNG_Golgi_N_linked_glycosylation_II_sec_Mnn2pB_complex)
   0.2 GDP-D-mannose + PAS_chr2-1_0256_M8_GNG_G3 => 0.2 GDP + PAS_chr2-1_0256_M8_GNG_G4  (Golgi)

5262. PAS chr2-1 0256 M8 GLNG Golgi N linked glycosylation II sec Mnn2pC complex (PAS_chr2-1_0256_GLNG_Golgi_N_linked_glycosylation_II_sec_Mnn2pC_complex)
   0.2 GDP-D-mannose + PAS_chr2-1_0256_M8_GNG_G3 => 0.2 GDP + PAS_chr2-1_0256_M8_GNG_G4  (Golgi)

5263. PAS_chr2-1_0257_degradation_misfolding_c
   PAS_chr2-1_0257_misfolding => PAS_chr2-1_0257_subunit  (cytoplasm)

5264. r_PAS_chr2-1_0257_subunit_degradation
   536 H2O + 536 ATP + PAS_chr2-1_0257_subunit => 536 H+ + 536 Phosphate + 11 L-Glutamine + 12 L-Glutamate + 536 ADP + 10 L-Methionine + 41 L-Serine + 43 L-Alanine + 10 L-Aspartate + 32 Glycine + 14 L-Asparagine + 10 L-Arginine + 7 L-Tryptophan + 31 L-Phenylalanine + 9 L-Lysine + 12 L-Tyrosine + 18 L-Threonine + 7 L-Cysteine + 55 L-Leucine + 4 L-Histidine + 43 L-Valine + 14 L-Proline + 31 L-Isoleucine  (cytoplasm)

5265. PAS chr2-1 0257 GPI G6 OG M1 M8 GLNG Golgi N linked glycosylation I sec Och1p complex (PAS_chr2-1_0257_GLNG_Golgi_N_linked_glycosylation_I_sec_Och1p_complex)
   GDP-D-mannose + PAS_chr2-1_0257_GPI_G6_OG_M1_M8 => GDP + PAS_chr2-1_0257_GPI_G6_OG_M1_M8_GNG_G1  (Golgi)

5266. PAS chr2-1 0257 GPI G6 OG M1 M8 GLNG Golgi N linked glycosylation II sec MPOLI complex (PAS_chr2-1_0257_GLNG_Golgi_N_linked_glycosylation_II_sec_MPOLI_complex)
   1.8 GDP-D-mannose + PAS_chr2-1_0257_GPI_G6_OG_M1_M8_GNG_G1 => 1.8 GDP + PAS_chr2-1_0257_GPI_G6_OG_M1_M8_GNG_G2  (Golgi)

5267. PAS chr2-1 0257 GPI G6 OG M1 M8 GLNG Golgi N linked glycosylation III sec MPoLII complex (PAS_chr2-1_0257_GLNG_Golgi_N_linked_glycosylation_III_sec_MPoLII_complex)
   6 GDP-D-mannose + PAS_chr2-1_0257_GPI_G6_OG_M1_M8_GNG_G2 => 6 GDP + PAS_chr2-1_0257_GPI_G6_OG_M1_M8_GNG_G3  (Golgi)

5268. PAS chr2-1 0257 GPI G6 OG M1 M8 GLNG Golgi N linked glycosylation II sec Mnn2pA complex (PAS_chr2-1_0257_GLNG_Golgi_N_linked_glycosylation_II_sec_Mnn2pA_complex)
   0.2 GDP-D-mannose + PAS_chr2-1_0257_GPI_G6_OG_M1_M8_GNG_G3 => 0.2 GDP + PAS_chr2-1_0257_GPI_G6_OG_M1_M8_GNG_G4  (Golgi)

5269. PAS chr2-1 0257 GPI G6 OG M1 M8 GNG G4 GLOG Golgi O linked manosylation I sec KTR complex (PAS_chr2-1_0257_GLOG_Golgi_O_linked_manosylation_I_sec_KTR_complex)
   2 GDP-D-mannose + PAS_chr2-1_0257_GPI_G6_OG_M1_M8_GNG_G4 => 2 GDP + PAS_chr2-1_0257_GPI_G6_OG_M1_M8_GNG_G4_GOG_G1  (Golgi)

5270. PAS_chr2-1_0257_GPI_G6_OG_M1_M8_GNG_G4_GOG_G1 Mature (PAS_chr2-1_0257_Mature)
   PAS_chr2-1_0257_GPI_G6_OG_M1_M8_GNG_G4_GOG_G1 => PAS_chr2-1_0257_GPI_G6_OG_M1_M8_GNG_G4_GOG_G1_mature  (Golgi)

5271. PAS chr2-1 0257 GPI G6 OG M1 M8 GLNG Golgi N linked glycosylation II sec Mnn2pB complex (PAS_chr2-1_0257_GLNG_Golgi_N_linked_glycosylation_II_sec_Mnn2pB_complex)
   0.2 GDP-D-mannose + PAS_chr2-1_0257_GPI_G6_OG_M1_M8_GNG_G3 => 0.2 GDP + PAS_chr2-1_0257_GPI_G6_OG_M1_M8_GNG_G4  (Golgi)

5272. PAS chr2-1 0257 GPI G6 OG M1 M8 GLNG Golgi N linked glycosylation II sec Mnn2pC complex (PAS_chr2-1_0257_GLNG_Golgi_N_linked_glycosylation_II_sec_Mnn2pC_complex)
   0.2 GDP-D-mannose + PAS_chr2-1_0257_GPI_G6_OG_M1_M8_GNG_G3 => 0.2 GDP + PAS_chr2-1_0257_GPI_G6_OG_M1_M8_GNG_G4  (Golgi)

5273. PAS_chr2-1_0263_degradation_misfolding_c
   PAS_chr2-1_0263_misfolding => PAS_chr2-1_0263_subunit  (cytoplasm)

5274. r_PAS_chr2-1_0263_subunit_degradation
   2281 H2O + 2281 ATP + PAS_chr2-1_0263_subunit => 2281 H+ + 2281 Phosphate + 61 L-Glutamine + 87 L-Glutamate + 2281 ADP + 33 L-Methionine + 157 L-Serine + 86 L-Alanine + 70 L-Aspartate + 84 Glycine + 92 L-Asparagine + 84 L-Arginine + 31 L-Tryptophan + 119 L-Phenylalanine + 86 L-Lysine + 75 L-Tyrosine + 88 L-Threonine + 29 L-Cysteine + 228 L-Leucine + 36 L-Histidine + 80 L-Valine + 72 L-Proline + 158 L-Isoleucine  (cytoplasm)

5275. PAS chr2-1 0263 M8 GLNG Golgi N linked glycosylation I sec Och1p complex (PAS_chr2-1_0263_GLNG_Golgi_N_linked_glycosylation_I_sec_Och1p_complex)
   3 GDP-D-mannose + PAS_chr2-1_0263_M8 => 3 GDP + PAS_chr2-1_0263_M8_GNG_G1  (Golgi)

5276. PAS chr2-1 0263 M8 GLNG Golgi N linked glycosylation II sec MPOLI complex (PAS_chr2-1_0263_GLNG_Golgi_N_linked_glycosylation_II_sec_MPOLI_complex)
   5.4 GDP-D-mannose + PAS_chr2-1_0263_M8_GNG_G1 => 5.4 GDP + PAS_chr2-1_0263_M8_GNG_G2  (Golgi)

5277. PAS chr2-1 0263 M8 GLNG Golgi N linked glycosylation III sec MPoLII complex (PAS_chr2-1_0263_GLNG_Golgi_N_linked_glycosylation_III_sec_MPoLII_complex)
   18 GDP-D-mannose + PAS_chr2-1_0263_M8_GNG_G2 => 18 GDP + PAS_chr2-1_0263_M8_GNG_G3  (Golgi)

5278. PAS chr2-1 0263 M8 GLNG Golgi N linked glycosylation II sec Mnn2pA complex (PAS_chr2-1_0263_GLNG_Golgi_N_linked_glycosylation_II_sec_Mnn2pA_complex)
   0.6 GDP-D-mannose + PAS_chr2-1_0263_M8_GNG_G3 => 0.6 GDP + PAS_chr2-1_0263_M8_GNG_G4  (Golgi)

5279. PAS_chr2-1_0263_M8_GNG_G4 Mature (PAS_chr2-1_0263_Mature)
   PAS_chr2-1_0263_M8_GNG_G4 => PAS_chr2-1_0263_M8_GNG_G4_mature  (Golgi)

5280. PAS chr2-1 0263 M8 GLNG Golgi N linked glycosylation II sec Mnn2pB complex (PAS_chr2-1_0263_GLNG_Golgi_N_linked_glycosylation_II_sec_Mnn2pB_complex)
   0.6 GDP-D-mannose + PAS_chr2-1_0263_M8_GNG_G3 => 0.6 GDP + PAS_chr2-1_0263_M8_GNG_G4  (Golgi)

5281. PAS chr2-1 0263 M8 GLNG Golgi N linked glycosylation II sec Mnn2pC complex (PAS_chr2-1_0263_GLNG_Golgi_N_linked_glycosylation_II_sec_Mnn2pC_complex)
   0.6 GDP-D-mannose + PAS_chr2-1_0263_M8_GNG_G3 => 0.6 GDP + PAS_chr2-1_0263_M8_GNG_G4  (Golgi)

5282. PAS chr2-1 0279 ERAD misfold sec Kar2p complex (PAS_chr2-1_0279_misfold_ERAD_sec_Kar2p_complex)
   14 ATP + 14 H2O + PAS_chr2-1_0279 => 14 ADP + 14 Phosphate + 14 H+ + PAS_chr2-1_0279_misf  (endoplasmic reticulum)

5283. PAS_chr2-1_0279_ERAD2B
   PAS_chr2-1_0279_misf => PAS_chr2-1_0279_misf_G1  (endoplasmic reticulum)

5284. PAS_chr2-1_0279_ER no real function3 (PAS_chr2-1_0279_ERAD3B)
   PAS_chr2-1_0279_misf_G1 => PAS_chr2-1_0279_misf_G2  (endoplasmic reticulum)

5285. PAS_chr2-1_0279_ER no real function4 (PAS_chr2-1_0279_ERAD4B)
   PAS_chr2-1_0279_misf_G2 => PAS_chr2-1_0279_misf_G3  (endoplasmic reticulum)

5286. PAS chr2-1 0279 GPImisfoldII (PAS_chr2-1_0279_ERAD5B)
   PAS_chr2-1_0279_misf_G3 => PAS_chr2-1_0279_misf_G4  (endoplasmic reticulum)

5287. PAS chr2-1 0279 sec Ubc6p Ubc7p Hrd1p Hrd3p Der1p complex (PAS_chr2-1_0279_ERADM_sec_Ubc6p_Ubc7p_Hrd1p_Hrd3p_Der1p_complex)
   PAS_chr2-1_0279_misf_G4 => PAS_chr2-1_0279_misf_G5  (endoplasmic reticulum)

5288. PAS_chr2-1_0279_ERADM2_sec_Ubc6p_Ubc7p_Doa10p_complex
   PAS_chr2-1_0279_misf_G4 => PAS_chr2-1_0279_misf_G5  (endoplasmic reticulum)

5289. PAS_chr2-1_0279_cycle_accumulation
   PAS_chr2-1_0279_misf => PAS_chr2-1_0279_misf2  (endoplasmic reticulum)

5290. PAS chr2-1 0279 cycle accumulation sec acc kar2p complex (PAS_chr2-1_0279_cycle_accumulation_sec_acc_Kar2p_complex)
   140 ATP + 140 H2O + PAS_chr2-1_0279_misf2 => 140 ADP + 140 Phosphate + 140 H+ + PAS_chr2-1_0279_misfolding_acc  (endoplasmic reticulum)

5291. PAS chr2-1 0279 ERAD sec Dsk2p Rad23p Uba1p complex (PAS_chr2-1_0279_ERAD7C_sec_Dsk2p_Rad23p_Uba1p_complex)
   PAS_chr2-1_0279_misf_G6 => PAS_chr2-1_0279_misfolding  (cytoplasm)

5292. PAS_chr2-1_0279_degradation_misfolding_c
   PAS_chr2-1_0279_misfolding => PAS_chr2-1_0279_subunit  (cytoplasm)

5293. r_PAS_chr2-1_0279_subunit_degradation
   690 H2O + 690 ATP + PAS_chr2-1_0279_subunit => 690 H+ + 690 Phosphate + 10 L-Glutamine + 26 L-Glutamate + 690 ADP + 15 L-Methionine + 41 L-Serine + 24 L-Alanine + 25 L-Aspartate + 28 Glycine + 28 L-Asparagine + 30 L-Arginine + 8 L-Tryptophan + 30 L-Phenylalanine + 27 L-Lysine + 25 L-Tyrosine + 36 L-Threonine + 6 L-Cysteine + 64 L-Leucine + 14 L-Histidine + 42 L-Valine + 19 L-Proline + 34 L-Isoleucine  (cytoplasm)

5294. PAS_chr2-1_0279_COPII_TransM_ERGL1B_sec_Sec12p_Sar1p_Sec23p_Sec24p_Bet1p_Bos1p_complex Pre budding complex forming for soluble proteins (PAS_chr2-1_0279_COPII_TransM_ERGL1B_sec_Sec12p_Sar1p_Sec23p_Sec24p_Bet1p_Bos1p_complex)
   H2O + GTP + PAS_chr2-1_0279 => Phosphate + H+ + GDP + PAS_chr2-1_0279_COP_coated  (endoplasmic reticulum)

5295. PAS_chr2-1_0279_COPII_TransM_ERGL1B_sec_Sec12p_Sar1p_Shl23p_Lst1p_Bet1p_Bos1p_complex Pre budding complex forming for soluble proteins (PAS_chr2-1_0279_COPII_TransM_ERGL1B_sec_Sec12p_Sar1p_Shl23p_Lst1p_Bet1p_Bos1p_complex)
   H2O + GTP + PAS_chr2-1_0279 => Phosphate + H+ + GDP + PAS_chr2-1_0279_COP_coated  (endoplasmic reticulum)

5296. PAS_chr2-1_0279 Mature (PAS_chr2-1_0279_Mature)
   PAS_chr2-1_0279 => PAS_chr2-1_0279_mature  (Golgi)

5297. PAS_chr2-1_0280_degradation_misfolding_c
   PAS_chr2-1_0280_misfolding => PAS_chr2-1_0280_subunit  (cytoplasm)

5298. r_PAS_chr2-1_0280_subunit_degradation
   1909 H2O + 1909 ATP + PAS_chr2-1_0280_subunit => 1909 H+ + 1909 Phosphate + 63 L-Glutamine + 85 L-Glutamate + 1909 ADP + 38 L-Methionine + 113 L-Serine + 114 L-Alanine + 70 L-Aspartate + 91 Glycine + 63 L-Asparagine + 63 L-Arginine + 20 L-Tryptophan + 92 L-Phenylalanine + 59 L-Lysine + 66 L-Tyrosine + 85 L-Threonine + 17 L-Cysteine + 149 L-Leucine + 25 L-Histidine + 117 L-Valine + 60 L-Proline + 80 L-Isoleucine  (cytoplasm)

5299. PAS chr2-1 0280 OG M1 M8 GLNG Golgi N linked glycosylation I sec Och1p complex (PAS_chr2-1_0280_GLNG_Golgi_N_linked_glycosylation_I_sec_Och1p_complex)
   2 GDP-D-mannose + PAS_chr2-1_0280_OG_M1_M8 => 2 GDP + PAS_chr2-1_0280_OG_M1_M8_GNG_G1  (Golgi)

5300. PAS chr2-1 0280 OG M1 M8 GLNG Golgi N linked glycosylation II sec MPOLI complex (PAS_chr2-1_0280_GLNG_Golgi_N_linked_glycosylation_II_sec_MPOLI_complex)
   3.6 GDP-D-mannose + PAS_chr2-1_0280_OG_M1_M8_GNG_G1 => 3.6 GDP + PAS_chr2-1_0280_OG_M1_M8_GNG_G2  (Golgi)

5301. PAS chr2-1 0280 OG M1 M8 GLNG Golgi N linked glycosylation III sec MPoLII complex (PAS_chr2-1_0280_GLNG_Golgi_N_linked_glycosylation_III_sec_MPoLII_complex)
   12 GDP-D-mannose + PAS_chr2-1_0280_OG_M1_M8_GNG_G2 => 12 GDP + PAS_chr2-1_0280_OG_M1_M8_GNG_G3  (Golgi)

5302. PAS chr2-1 0280 OG M1 M8 GLNG Golgi N linked glycosylation II sec Mnn2pA complex (PAS_chr2-1_0280_GLNG_Golgi_N_linked_glycosylation_II_sec_Mnn2pA_complex)
   0.4 GDP-D-mannose + PAS_chr2-1_0280_OG_M1_M8_GNG_G3 => 0.4 GDP + PAS_chr2-1_0280_OG_M1_M8_GNG_G4  (Golgi)

5303. PAS chr2-1 0280 OG M1 M8 GNG G4 GLOG Golgi O linked manosylation I sec KTR complex (PAS_chr2-1_0280_GLOG_Golgi_O_linked_manosylation_I_sec_KTR_complex)
   2 GDP-D-mannose + PAS_chr2-1_0280_OG_M1_M8_GNG_G4 => 2 GDP + PAS_chr2-1_0280_OG_M1_M8_GNG_G4_GOG_G1  (Golgi)

5304. PAS_chr2-1_0280_OG_M1_M8_GNG_G4_GOG_G1 Mature (PAS_chr2-1_0280_Mature)
   PAS_chr2-1_0280_OG_M1_M8_GNG_G4_GOG_G1 => PAS_chr2-1_0280_OG_M1_M8_GNG_G4_GOG_G1_mature  (Golgi)

5305. PAS chr2-1 0280 OG M1 M8 GLNG Golgi N linked glycosylation II sec Mnn2pB complex (PAS_chr2-1_0280_GLNG_Golgi_N_linked_glycosylation_II_sec_Mnn2pB_complex)
   0.4 GDP-D-mannose + PAS_chr2-1_0280_OG_M1_M8_GNG_G3 => 0.4 GDP + PAS_chr2-1_0280_OG_M1_M8_GNG_G4  (Golgi)

5306. PAS chr2-1 0280 OG M1 M8 GLNG Golgi N linked glycosylation II sec Mnn2pC complex (PAS_chr2-1_0280_GLNG_Golgi_N_linked_glycosylation_II_sec_Mnn2pC_complex)
   0.4 GDP-D-mannose + PAS_chr2-1_0280_OG_M1_M8_GNG_G3 => 0.4 GDP + PAS_chr2-1_0280_OG_M1_M8_GNG_G4  (Golgi)

5307. PAS chr2-1 0303 ERAD misfold sec Kar2p complex (PAS_chr2-1_0303_misfold_ERAD_sec_Kar2p_complex)
   11 ATP + 11 H2O + PAS_chr2-1_0303 => 11 ADP + 11 Phosphate + 11 H+ + PAS_chr2-1_0303_misf  (endoplasmic reticulum)

5308. PAS_chr2-1_0303_ERAD2B
   PAS_chr2-1_0303_misf => PAS_chr2-1_0303_misf_G1  (endoplasmic reticulum)

5309. PAS_chr2-1_0303_ER no real function3 (PAS_chr2-1_0303_ERAD3B)
   PAS_chr2-1_0303_misf_G1 => PAS_chr2-1_0303_misf_G2  (endoplasmic reticulum)

5310. PAS_chr2-1_0303_ER no real function4 (PAS_chr2-1_0303_ERAD4B)
   PAS_chr2-1_0303_misf_G2 => PAS_chr2-1_0303_misf_G3  (endoplasmic reticulum)

5311. PAS chr2-1 0303 GPImisfoldII (PAS_chr2-1_0303_ERAD5B)
   PAS_chr2-1_0303_misf_G3 => PAS_chr2-1_0303_misf_G4  (endoplasmic reticulum)

5312. PAS chr2-1 0303 sec Ubc6p Ubc7p Hrd1p Hrd3p Der1p complex (PAS_chr2-1_0303_ERADM_sec_Ubc6p_Ubc7p_Hrd1p_Hrd3p_Der1p_complex)
   PAS_chr2-1_0303_misf_G4 => PAS_chr2-1_0303_misf_G5  (endoplasmic reticulum)

5313. PAS_chr2-1_0303_ERADM2_sec_Ubc6p_Ubc7p_Doa10p_complex
   PAS_chr2-1_0303_misf_G4 => PAS_chr2-1_0303_misf_G5  (endoplasmic reticulum)

5314. PAS_chr2-1_0303_cycle_accumulation
   PAS_chr2-1_0303_misf => PAS_chr2-1_0303_misf2  (endoplasmic reticulum)

5315. PAS chr2-1 0303 cycle accumulation sec acc kar2p complex (PAS_chr2-1_0303_cycle_accumulation_sec_acc_Kar2p_complex)
   110 ATP + 110 H2O + PAS_chr2-1_0303_misf2 => 110 ADP + 110 Phosphate + 110 H+ + PAS_chr2-1_0303_misfolding_acc  (endoplasmic reticulum)

5316. PAS chr2-1 0303 ERAD sec Dsk2p Rad23p Uba1p complex (PAS_chr2-1_0303_ERAD7C_sec_Dsk2p_Rad23p_Uba1p_complex)
   PAS_chr2-1_0303_misf_G6 => PAS_chr2-1_0303_misfolding  (cytoplasm)

5317. PAS_chr2-1_0303_degradation_misfolding_c
   PAS_chr2-1_0303_misfolding => PAS_chr2-1_0303_subunit  (cytoplasm)

5318. r_PAS_chr2-1_0303_subunit_degradation
   566 H2O + 566 ATP + PAS_chr2-1_0303_subunit => 566 H+ + 566 Phosphate + 11 L-Glutamine + 22 L-Glutamate + 566 ADP + 12 L-Methionine + 25 L-Serine + 27 L-Alanine + 17 L-Aspartate + 28 Glycine + 16 L-Asparagine + 17 L-Arginine + 4 L-Tryptophan + 24 L-Phenylalanine + 26 L-Lysine + 15 L-Tyrosine + 31 L-Threonine + 7 L-Cysteine + 36 L-Leucine + 19 L-Histidine + 41 L-Valine + 19 L-Proline + 40 L-Isoleucine  (cytoplasm)

5319. PAS_chr2-1_0303_COPII_TransM_ERGL1B_sec_Sec12p_Sar1p_Sec23p_Sec24p_Bet1p_Bos1p_complex Pre budding complex forming for soluble proteins (PAS_chr2-1_0303_COPII_TransM_ERGL1B_sec_Sec12p_Sar1p_Sec23p_Sec24p_Bet1p_Bos1p_complex)
   H2O + GTP + PAS_chr2-1_0303 => Phosphate + H+ + GDP + PAS_chr2-1_0303_COP_coated  (endoplasmic reticulum)

5320. PAS_chr2-1_0303_COPII_TransM_ERGL1B_sec_Sec12p_Sar1p_Shl23p_Lst1p_Bet1p_Bos1p_complex Pre budding complex forming for soluble proteins (PAS_chr2-1_0303_COPII_TransM_ERGL1B_sec_Sec12p_Sar1p_Shl23p_Lst1p_Bet1p_Bos1p_complex)
   H2O + GTP + PAS_chr2-1_0303 => Phosphate + H+ + GDP + PAS_chr2-1_0303_COP_coated  (endoplasmic reticulum)

5321. PAS_chr2-1_0303 Mature (PAS_chr2-1_0303_Mature)
   PAS_chr2-1_0303 => PAS_chr2-1_0303_mature  (Golgi)

5322. PAS_chr2-1_0307_degradation_misfolding_c
   PAS_chr2-1_0307_misfolding => PAS_chr2-1_0307_subunit  (cytoplasm)

5323. r_PAS_chr2-1_0307_subunit_degradation
   998 H2O + 998 ATP + PAS_chr2-1_0307_subunit => 998 H+ + 998 Phosphate + 21 L-Glutamine + 58 L-Glutamate + 998 ADP + 11 L-Methionine + 48 L-Serine + 41 L-Alanine + 64 L-Aspartate + 41 Glycine + 64 L-Asparagine + 30 L-Arginine + 15 L-Tryptophan + 43 L-Phenylalanine + 30 L-Lysine + 48 L-Tyrosine + 63 L-Threonine + 6 L-Cysteine + 58 L-Leucine + 11 L-Histidine + 48 L-Valine + 33 L-Proline + 36 L-Isoleucine  (cytoplasm)

5324. PAS chr2-1 0307 M8 GLNG Golgi N linked glycosylation I sec Och1p complex (PAS_chr2-1_0307_GLNG_Golgi_N_linked_glycosylation_I_sec_Och1p_complex)
   5 GDP-D-mannose + PAS_chr2-1_0307_M8 => 5 GDP + PAS_chr2-1_0307_M8_GNG_G1  (Golgi)

5325. PAS chr2-1 0307 M8 GLNG Golgi N linked glycosylation II sec MPOLI complex (PAS_chr2-1_0307_GLNG_Golgi_N_linked_glycosylation_II_sec_MPOLI_complex)
   9 GDP-D-mannose + PAS_chr2-1_0307_M8_GNG_G1 => 9 GDP + PAS_chr2-1_0307_M8_GNG_G2  (Golgi)

5326. PAS chr2-1 0307 M8 GLNG Golgi N linked glycosylation III sec MPoLII complex (PAS_chr2-1_0307_GLNG_Golgi_N_linked_glycosylation_III_sec_MPoLII_complex)
   30 GDP-D-mannose + PAS_chr2-1_0307_M8_GNG_G2 => 30 GDP + PAS_chr2-1_0307_M8_GNG_G3  (Golgi)

5327. PAS chr2-1 0307 M8 GLNG Golgi N linked glycosylation II sec Mnn2pA complex (PAS_chr2-1_0307_GLNG_Golgi_N_linked_glycosylation_II_sec_Mnn2pA_complex)
   GDP-D-mannose + PAS_chr2-1_0307_M8_GNG_G3 => GDP + PAS_chr2-1_0307_M8_GNG_G4  (Golgi)

5328. PAS_chr2-1_0307_M8_GNG_G4 Mature (PAS_chr2-1_0307_Mature)
   PAS_chr2-1_0307_M8_GNG_G4 => PAS_chr2-1_0307_M8_GNG_G4_mature  (Golgi)

5329. PAS chr2-1 0307 M8 GLNG Golgi N linked glycosylation II sec Mnn2pB complex (PAS_chr2-1_0307_GLNG_Golgi_N_linked_glycosylation_II_sec_Mnn2pB_complex)
   GDP-D-mannose + PAS_chr2-1_0307_M8_GNG_G3 => GDP + PAS_chr2-1_0307_M8_GNG_G4  (Golgi)

5330. PAS chr2-1 0307 M8 GLNG Golgi N linked glycosylation II sec Mnn2pC complex (PAS_chr2-1_0307_GLNG_Golgi_N_linked_glycosylation_II_sec_Mnn2pC_complex)
   GDP-D-mannose + PAS_chr2-1_0307_M8_GNG_G3 => GDP + PAS_chr2-1_0307_M8_GNG_G4  (Golgi)

5331. PAS_chr2-1_0344 folding into m (PAS_chr2-1_0344_folding_m)
   PAS_chr2-1_0344_peptide => PAS_chr2-1_0344_folding  (mitochondrion)

5332. PAS_chr2-1_0344 Misfolding (PAS_chr2-1_0344_misfold_m)
   PAS_chr2-1_0344_folding => PAS_chr2-1_0344_misfolding  (mitochondrion)

5333. PAS_chr2-1_0344 Misfolding (PAS_chr2-1_0344_degradation_misfolding_m)
   PAS_chr2-1_0344_misfolding => PAS_chr2-1_0344_subunit  (mitochondrion)

5334. PAS_chr2-1_0351 folding into vm (PAS_chr2-1_0351_folding_vm)
   PAS_chr2-1_0351_peptide => PAS_chr2-1_0351_folding  (vacuolar membrane)

5335. PAS_chr2-1_0351 Misfolding (PAS_chr2-1_0351_misfold_vm)
   PAS_chr2-1_0351_folding => PAS_chr2-1_0351_misfolding  (vacuolar membrane)

5336. PAS_chr2-1_0351 Misfolding (PAS_chr2-1_0351_degradation_misfolding_vm)
   PAS_chr2-1_0351_misfolding => PAS_chr2-1_0351_subunit  (vacuolar membrane)

5337. PAS_chr2-1_0359 folding into m (PAS_chr2-1_0359_folding_m)
   PAS_chr2-1_0359_peptide => PAS_chr2-1_0359_folding  (mitochondrion)

5338. PAS_chr2-1_0359 Misfolding (PAS_chr2-1_0359_misfold_m)
   PAS_chr2-1_0359_folding => PAS_chr2-1_0359_misfolding  (mitochondrion)

5339. PAS_chr2-1_0359 Misfolding (PAS_chr2-1_0359_degradation_misfolding_m)
   PAS_chr2-1_0359_misfolding => PAS_chr2-1_0359_subunit  (mitochondrion)

5340. PAS_chr2-1_0363 folding into m (PAS_chr2-1_0363_folding_m)
   PAS_chr2-1_0363_peptide => PAS_chr2-1_0363_folding  (mitochondrion)

5341. PAS_chr2-1_0363 Misfolding (PAS_chr2-1_0363_misfold_m)
   PAS_chr2-1_0363_folding => PAS_chr2-1_0363_misfolding  (mitochondrion)

5342. PAS_chr2-1_0363 Misfolding (PAS_chr2-1_0363_degradation_misfolding_m)
   PAS_chr2-1_0363_misfolding => PAS_chr2-1_0363_subunit  (mitochondrion)

5343. PAS_chr2-1_0383 folding into m (PAS_chr2-1_0383_folding_m)
   PAS_chr2-1_0383_peptide => PAS_chr2-1_0383_folding  (mitochondrion)

5344. PAS_chr2-1_0383 Misfolding (PAS_chr2-1_0383_misfold_m)
   PAS_chr2-1_0383_folding => PAS_chr2-1_0383_misfolding  (mitochondrion)

5345. PAS_chr2-1_0383 Misfolding (PAS_chr2-1_0383_degradation_misfolding_m)
   PAS_chr2-1_0383_misfolding => PAS_chr2-1_0383_subunit  (mitochondrion)

5346. PAS_chr2-1_0395 folding into n (PAS_chr2-1_0395_folding_n)
   PAS_chr2-1_0395_peptide => PAS_chr2-1_0395_folding  (nucleus)

5347. PAS_chr2-1_0395 Misfolding (PAS_chr2-1_0395_misfold_n)
   PAS_chr2-1_0395_folding => PAS_chr2-1_0395_misfolding  (nucleus)

5348. PAS_chr2-1_0395 Misfolding (PAS_chr2-1_0395_degradation_misfolding_n)
   PAS_chr2-1_0395_misfolding => PAS_chr2-1_0395_subunit  (nucleus)

5349. PAS_chr2-1_0396 folding into m (PAS_chr2-1_0396_folding_m)
   PAS_chr2-1_0396_peptide => PAS_chr2-1_0396_folding  (mitochondrion)

5350. PAS_chr2-1_0396 Misfolding (PAS_chr2-1_0396_misfold_m)
   PAS_chr2-1_0396_folding => PAS_chr2-1_0396_misfolding  (mitochondrion)

5351. PAS_chr2-1_0396 Misfolding (PAS_chr2-1_0396_degradation_misfolding_m)
   PAS_chr2-1_0396_misfolding => PAS_chr2-1_0396_subunit  (mitochondrion)

5352. PAS_chr2-1_0400 folding into m (PAS_chr2-1_0400_folding_m)
   PAS_chr2-1_0400_peptide => PAS_chr2-1_0400_folding  (mitochondrion)

5353. PAS_chr2-1_0400 Misfolding (PAS_chr2-1_0400_misfold_m)
   PAS_chr2-1_0400_folding => PAS_chr2-1_0400_misfolding  (mitochondrion)

5354. PAS_chr2-1_0400 Misfolding (PAS_chr2-1_0400_degradation_misfolding_m)
   PAS_chr2-1_0400_misfolding => PAS_chr2-1_0400_subunit  (mitochondrion)

5355. PAS chr2-1 0409 ERAD misfold sec Kar2p complex (PAS_chr2-1_0409_misfold_ERAD_sec_Kar2p_complex)
   10 ATP + 10 H2O + PAS_chr2-1_0409 => 10 ADP + 10 Phosphate + 10 H+ + PAS_chr2-1_0409_misf  (endoplasmic reticulum)

5356. PAS_chr2-1_0409_ERAD2B
   PAS_chr2-1_0409_misf => PAS_chr2-1_0409_misf_G1  (endoplasmic reticulum)

5357. PAS_chr2-1_0409_ER no real function3 (PAS_chr2-1_0409_ERAD3B)
   PAS_chr2-1_0409_misf_G1 => PAS_chr2-1_0409_misf_G2  (endoplasmic reticulum)

5358. PAS_chr2-1_0409_ER no real function4 (PAS_chr2-1_0409_ERAD4B)
   PAS_chr2-1_0409_misf_G2 => PAS_chr2-1_0409_misf_G3  (endoplasmic reticulum)

5359. PAS chr2-1 0409 GPImisfoldII (PAS_chr2-1_0409_ERAD5B)
   PAS_chr2-1_0409_misf_G3 => PAS_chr2-1_0409_misf_G4  (endoplasmic reticulum)

5360. PAS chr2-1 0409 sec Ubc6p Ubc7p Hrd1p Hrd3p Der1p complex (PAS_chr2-1_0409_ERADM_sec_Ubc6p_Ubc7p_Hrd1p_Hrd3p_Der1p_complex)
   PAS_chr2-1_0409_misf_G4 => PAS_chr2-1_0409_misf_G5  (endoplasmic reticulum)

5361. PAS_chr2-1_0409_ERADM2_sec_Ubc6p_Ubc7p_Doa10p_complex
   PAS_chr2-1_0409_misf_G4 => PAS_chr2-1_0409_misf_G5  (endoplasmic reticulum)

5362. PAS_chr2-1_0409_cycle_accumulation
   PAS_chr2-1_0409_misf => PAS_chr2-1_0409_misf2  (endoplasmic reticulum)

5363. PAS chr2-1 0409 cycle accumulation sec acc kar2p complex (PAS_chr2-1_0409_cycle_accumulation_sec_acc_Kar2p_complex)
   100 ATP + 100 H2O + PAS_chr2-1_0409_misf2 => 100 ADP + 100 Phosphate + 100 H+ + PAS_chr2-1_0409_misfolding_acc  (endoplasmic reticulum)

5364. PAS chr2-1 0409 ERAD sec Dsk2p Rad23p Uba1p complex (PAS_chr2-1_0409_ERAD7C_sec_Dsk2p_Rad23p_Uba1p_complex)
   PAS_chr2-1_0409_misf_G6 => PAS_chr2-1_0409_misfolding  (cytoplasm)

5365. PAS_chr2-1_0409_degradation_misfolding_c
   PAS_chr2-1_0409_misfolding => PAS_chr2-1_0409_subunit  (cytoplasm)

5366. r_PAS_chr2-1_0409_subunit_degradation
   486 H2O + 486 ATP + PAS_chr2-1_0409_subunit => 486 H+ + 486 Phosphate + 12 L-Glutamine + 16 L-Glutamate + 486 ADP + 18 L-Methionine + 23 L-Serine + 19 L-Alanine + 25 L-Aspartate + 17 Glycine + 18 L-Asparagine + 14 L-Arginine + 11 L-Tryptophan + 24 L-Phenylalanine + 23 L-Lysine + 15 L-Tyrosine + 10 L-Threonine + 7 L-Cysteine + 50 L-Leucine + 13 L-Histidine + 24 L-Valine + 16 L-Proline + 20 L-Isoleucine  (cytoplasm)

5367. PAS_chr2-1_0409_COPII_TransM_ERGL1B_sec_Sec12p_Sar1p_Sec23p_Sec24p_Bet1p_Bos1p_complex Pre budding complex forming for soluble proteins (PAS_chr2-1_0409_COPII_TransM_ERGL1B_sec_Sec12p_Sar1p_Sec23p_Sec24p_Bet1p_Bos1p_complex)
   H2O + GTP + PAS_chr2-1_0409 => Phosphate + H+ + GDP + PAS_chr2-1_0409_COP_coated  (endoplasmic reticulum)

5368. PAS_chr2-1_0409_COPII_TransM_ERGL1B_sec_Sec12p_Sar1p_Shl23p_Lst1p_Bet1p_Bos1p_complex Pre budding complex forming for soluble proteins (PAS_chr2-1_0409_COPII_TransM_ERGL1B_sec_Sec12p_Sar1p_Shl23p_Lst1p_Bet1p_Bos1p_complex)
   H2O + GTP + PAS_chr2-1_0409 => Phosphate + H+ + GDP + PAS_chr2-1_0409_COP_coated  (endoplasmic reticulum)

5369. PAS_chr2-1_0409 Mature (PAS_chr2-1_0409_Mature)
   PAS_chr2-1_0409 => PAS_chr2-1_0409_mature  (Golgi)

5370. PAS_chr2-1_0419_degradation_misfolding_c
   PAS_chr2-1_0419_misfolding => PAS_chr2-1_0419_subunit  (cytoplasm)

5371. r_PAS_chr2-1_0419_subunit_degradation
   448 H2O + 448 ATP + PAS_chr2-1_0419_subunit => 448 H+ + 448 Phosphate + 11 L-Glutamine + 13 L-Glutamate + 448 ADP + 7 L-Methionine + 28 L-Serine + 20 L-Alanine + 12 L-Aspartate + 27 Glycine + 15 L-Asparagine + 15 L-Arginine + 2 L-Tryptophan + 21 L-Phenylalanine + 27 L-Lysine + 17 L-Tyrosine + 23 L-Threonine + 4 L-Cysteine + 34 L-Leucine + 8 L-Histidine + 16 L-Valine + 11 L-Proline + 35 L-Isoleucine  (cytoplasm)

5372. PAS chr2-1 0419 OG M1 M8 GLNG Golgi N linked glycosylation I sec Och1p complex (PAS_chr2-1_0419_GLNG_Golgi_N_linked_glycosylation_I_sec_Och1p_complex)
   2 GDP-D-mannose + PAS_chr2-1_0419_OG_M1_M8 => 2 GDP + PAS_chr2-1_0419_OG_M1_M8_GNG_G1  (Golgi)

5373. PAS chr2-1 0419 OG M1 M8 GLNG Golgi N linked glycosylation II sec MPOLI complex (PAS_chr2-1_0419_GLNG_Golgi_N_linked_glycosylation_II_sec_MPOLI_complex)
   3.6 GDP-D-mannose + PAS_chr2-1_0419_OG_M1_M8_GNG_G1 => 3.6 GDP + PAS_chr2-1_0419_OG_M1_M8_GNG_G2  (Golgi)

5374. PAS chr2-1 0419 OG M1 M8 GLNG Golgi N linked glycosylation III sec MPoLII complex (PAS_chr2-1_0419_GLNG_Golgi_N_linked_glycosylation_III_sec_MPoLII_complex)
   12 GDP-D-mannose + PAS_chr2-1_0419_OG_M1_M8_GNG_G2 => 12 GDP + PAS_chr2-1_0419_OG_M1_M8_GNG_G3  (Golgi)

5375. PAS chr2-1 0419 OG M1 M8 GLNG Golgi N linked glycosylation II sec Mnn2pA complex (PAS_chr2-1_0419_GLNG_Golgi_N_linked_glycosylation_II_sec_Mnn2pA_complex)
   0.4 GDP-D-mannose + PAS_chr2-1_0419_OG_M1_M8_GNG_G3 => 0.4 GDP + PAS_chr2-1_0419_OG_M1_M8_GNG_G4  (Golgi)

5376. PAS chr2-1 0419 OG M1 M8 GNG G4 GLOG Golgi O linked manosylation I sec KTR complex (PAS_chr2-1_0419_GLOG_Golgi_O_linked_manosylation_I_sec_KTR_complex)
   2 GDP-D-mannose + PAS_chr2-1_0419_OG_M1_M8_GNG_G4 => 2 GDP + PAS_chr2-1_0419_OG_M1_M8_GNG_G4_GOG_G1  (Golgi)

5377. PAS_chr2-1_0419_OG_M1_M8_GNG_G4_GOG_G1 Mature (PAS_chr2-1_0419_Mature)
   PAS_chr2-1_0419_OG_M1_M8_GNG_G4_GOG_G1 => PAS_chr2-1_0419_OG_M1_M8_GNG_G4_GOG_G1_mature  (Golgi)

5378. PAS chr2-1 0419 OG M1 M8 GLNG Golgi N linked glycosylation II sec Mnn2pB complex (PAS_chr2-1_0419_GLNG_Golgi_N_linked_glycosylation_II_sec_Mnn2pB_complex)
   0.4 GDP-D-mannose + PAS_chr2-1_0419_OG_M1_M8_GNG_G3 => 0.4 GDP + PAS_chr2-1_0419_OG_M1_M8_GNG_G4  (Golgi)

5379. PAS chr2-1 0419 OG M1 M8 GLNG Golgi N linked glycosylation II sec Mnn2pC complex (PAS_chr2-1_0419_GLNG_Golgi_N_linked_glycosylation_II_sec_Mnn2pC_complex)
   0.4 GDP-D-mannose + PAS_chr2-1_0419_OG_M1_M8_GNG_G3 => 0.4 GDP + PAS_chr2-1_0419_OG_M1_M8_GNG_G4  (Golgi)

5380. PAS chr2-1 0423 ERAD misfold sec Kar2p complex (PAS_chr2-1_0423_misfold_ERAD_sec_Kar2p_complex)
   11 ATP + 11 H2O + PAS_chr2-1_0423 => 11 ADP + 11 Phosphate + 11 H+ + PAS_chr2-1_0423_misf  (endoplasmic reticulum)

5381. PAS_chr2-1_0423_ERAD2B
   PAS_chr2-1_0423_misf => PAS_chr2-1_0423_misf_G1  (endoplasmic reticulum)

5382. PAS_chr2-1_0423_ER no real function3 (PAS_chr2-1_0423_ERAD3B)
   PAS_chr2-1_0423_misf_G1 => PAS_chr2-1_0423_misf_G2  (endoplasmic reticulum)

5383. PAS_chr2-1_0423_ER no real function4 (PAS_chr2-1_0423_ERAD4B)
   PAS_chr2-1_0423_misf_G2 => PAS_chr2-1_0423_misf_G3  (endoplasmic reticulum)

5384. PAS chr2-1 0423 GPImisfoldII (PAS_chr2-1_0423_ERAD5B)
   PAS_chr2-1_0423_misf_G3 => PAS_chr2-1_0423_misf_G4  (endoplasmic reticulum)

5385. PAS chr2-1 0423 sec Ubc6p Ubc7p Hrd1p Hrd3p Der1p complex (PAS_chr2-1_0423_ERADM_sec_Ubc6p_Ubc7p_Hrd1p_Hrd3p_Der1p_complex)
   PAS_chr2-1_0423_misf_G4 => PAS_chr2-1_0423_misf_G5  (endoplasmic reticulum)

5386. PAS_chr2-1_0423_ERADM2_sec_Ubc6p_Ubc7p_Doa10p_complex
   PAS_chr2-1_0423_misf_G4 => PAS_chr2-1_0423_misf_G5  (endoplasmic reticulum)

5387. PAS_chr2-1_0423_cycle_accumulation
   PAS_chr2-1_0423_misf => PAS_chr2-1_0423_misf2  (endoplasmic reticulum)

5388. PAS chr2-1 0423 cycle accumulation sec acc kar2p complex (PAS_chr2-1_0423_cycle_accumulation_sec_acc_Kar2p_complex)
   110 ATP + 110 H2O + PAS_chr2-1_0423_misf2 => 110 ADP + 110 Phosphate + 110 H+ + PAS_chr2-1_0423_misfolding_acc  (endoplasmic reticulum)

5389. PAS chr2-1 0423 ERAD sec Dsk2p Rad23p Uba1p complex (PAS_chr2-1_0423_ERAD7C_sec_Dsk2p_Rad23p_Uba1p_complex)
   PAS_chr2-1_0423_misf_G6 => PAS_chr2-1_0423_misfolding  (cytoplasm)

5390. PAS_chr2-1_0423_degradation_misfolding_c
   PAS_chr2-1_0423_misfolding => PAS_chr2-1_0423_subunit  (cytoplasm)

5391. r_PAS_chr2-1_0423_subunit_degradation
   534 H2O + 534 ATP + PAS_chr2-1_0423_subunit => 534 H+ + 534 Phosphate + 16 L-Glutamine + 34 L-Glutamate + 534 ADP + 3 L-Methionine + 38 L-Serine + 23 L-Alanine + 25 L-Aspartate + 21 Glycine + 28 L-Asparagine + 9 L-Arginine + 8 L-Tryptophan + 27 L-Phenylalanine + 20 L-Lysine + 19 L-Tyrosine + 20 L-Threonine + 37 L-Leucine + 7 L-Histidine + 34 L-Valine + 15 L-Proline + 28 L-Isoleucine  (cytoplasm)

5392. PAS_chr2-1_0423_COPII_TransM_ERGL1B_sec_Sec12p_Sar1p_Sec23p_Sec24p_Bet1p_Bos1p_complex Pre budding complex forming for soluble proteins (PAS_chr2-1_0423_COPII_TransM_ERGL1B_sec_Sec12p_Sar1p_Sec23p_Sec24p_Bet1p_Bos1p_complex)
   H2O + GTP + PAS_chr2-1_0423 => Phosphate + H+ + GDP + PAS_chr2-1_0423_COP_coated  (endoplasmic reticulum)

5393. PAS_chr2-1_0423_COPII_TransM_ERGL1B_sec_Sec12p_Sar1p_Shl23p_Lst1p_Bet1p_Bos1p_complex Pre budding complex forming for soluble proteins (PAS_chr2-1_0423_COPII_TransM_ERGL1B_sec_Sec12p_Sar1p_Shl23p_Lst1p_Bet1p_Bos1p_complex)
   H2O + GTP + PAS_chr2-1_0423 => Phosphate + H+ + GDP + PAS_chr2-1_0423_COP_coated  (endoplasmic reticulum)

5394. PAS_chr2-1_0423 Mature (PAS_chr2-1_0423_Mature)
   PAS_chr2-1_0423 => PAS_chr2-1_0423_mature  (Golgi)

5395. PAS chr2-1 0454 ERAD misfold sec Kar2p complex (PAS_chr2-1_0454_misfold_ERAD_sec_Kar2p_complex)
   10 ATP + 10 H2O + PAS_chr2-1_0454 => 10 ADP + 10 Phosphate + 10 H+ + PAS_chr2-1_0454_misf  (endoplasmic reticulum)

5396. PAS_chr2-1_0454_ERAD2B
   PAS_chr2-1_0454_misf => PAS_chr2-1_0454_misf_G1  (endoplasmic reticulum)

5397. PAS_chr2-1_0454_ER no real function3 (PAS_chr2-1_0454_ERAD3B)
   PAS_chr2-1_0454_misf_G1 => PAS_chr2-1_0454_misf_G2  (endoplasmic reticulum)

5398. PAS_chr2-1_0454_ER no real function4 (PAS_chr2-1_0454_ERAD4B)
   PAS_chr2-1_0454_misf_G2 => PAS_chr2-1_0454_misf_G3  (endoplasmic reticulum)

5399. PAS chr2-1 0454 GPImisfoldII (PAS_chr2-1_0454_ERAD5B)
   PAS_chr2-1_0454_misf_G3 => PAS_chr2-1_0454_misf_G4  (endoplasmic reticulum)

5400. PAS_chr2-1_0454_Survaliancecplx formation of misfoled protein_Yos9p_Hrd3p_Hrd1p_Usa1p_Der1p (PAS_chr2-1_0454_ERADL_sec_Ubc6p_Ubc7p_Yos9p_Hrd1p_Hrd3p_Der1p_Usa1p_complex)
   PAS_chr2-1_0454_misf_G4 => PAS_chr2-1_0454_misf_G5  (endoplasmic reticulum)

5401. PAS_chr2-1_0454_cycle_accumulation
   PAS_chr2-1_0454_misf => PAS_chr2-1_0454_misf2  (endoplasmic reticulum)

5402. PAS chr2-1 0454 cycle accumulation sec acc kar2p complex (PAS_chr2-1_0454_cycle_accumulation_sec_acc_Kar2p_complex)
   100 ATP + 100 H2O + PAS_chr2-1_0454_misf2 => 100 ADP + 100 Phosphate + 100 H+ + PAS_chr2-1_0454_misfolding_acc  (endoplasmic reticulum)

5403. PAS chr2-1 0454 ERAD sec Dsk2p Rad23p Uba1p complex (PAS_chr2-1_0454_ERAD7C_sec_Dsk2p_Rad23p_Uba1p_complex)
   PAS_chr2-1_0454_misf_G6 => PAS_chr2-1_0454_misfolding  (cytoplasm)

5404. PAS_chr2-1_0454_degradation_misfolding_c
   PAS_chr2-1_0454_misfolding => PAS_chr2-1_0454_subunit  (cytoplasm)

5405. r_PAS_chr2-1_0454_subunit_degradation
   517 H2O + 517 ATP + PAS_chr2-1_0454_subunit => 517 H+ + 517 Phosphate + 20 L-Glutamine + 24 L-Glutamate + 517 ADP + 4 L-Methionine + 21 L-Serine + 22 L-Alanine + 41 L-Aspartate + 32 Glycine + 19 L-Asparagine + 17 L-Arginine + 16 L-Tryptophan + 19 L-Phenylalanine + 17 L-Lysine + 24 L-Tyrosine + 12 L-Threonine + 7 L-Cysteine + 36 L-Leucine + 10 L-Histidine + 22 L-Valine + 16 L-Proline + 20 L-Isoleucine  (cytoplasm)

5406. PAS_chr2-1_0454_s_COPII_normal_ERGL1A_sec_Sec12p_Sar1p_Sec23p_Sec24p_Erv29p_Bet1p_Bos1p_complex Pre budding complex forming for soluble proteins (PAS_chr2-1_0454_COPII_normal_ERGL1A_sec_Sec12p_Sar1p_Sec23p_Sec24p_Erv29p_Bet1p_Bos1p_complex)
   H2O + GTP + PAS_chr2-1_0454 => Phosphate + H+ + GDP + PAS_chr2-1_0454_COP_coated  (endoplasmic reticulum)

5407. PAS_chr2-1_0454_s_COPII_normal_ERGL1A_sec_Sec12p_Sar1p_Shl23p_Lst1p_Erv29p_Bet1p_Bos1p_complex Pre budding complex forming for soluble proteins (PAS_chr2-1_0454_COPII_normal_ERGL1A_sec_Sec12p_Sar1p_Shl23p_Lst1p_Erv29p_Bet1p_Bos1p_complex)
   H2O + GTP + PAS_chr2-1_0454 => Phosphate + H+ + GDP + PAS_chr2-1_0454_COP_coated  (endoplasmic reticulum)

5408. PAS_chr2-1_0454 Mature (PAS_chr2-1_0454_Mature)
   PAS_chr2-1_0454 => PAS_chr2-1_0454_mature  (Golgi)

5409. PAS_chr2-1_0456 folding into m (PAS_chr2-1_0456_folding_m)
   PAS_chr2-1_0456_peptide => PAS_chr2-1_0456_folding  (mitochondrion)

5410. PAS_chr2-1_0456 Misfolding (PAS_chr2-1_0456_misfold_m)
   PAS_chr2-1_0456_folding => PAS_chr2-1_0456_misfolding  (mitochondrion)

5411. PAS_chr2-1_0456 Misfolding (PAS_chr2-1_0456_degradation_misfolding_m)
   PAS_chr2-1_0456_misfolding => PAS_chr2-1_0456_subunit  (mitochondrion)

5412. PAS_chr2-1_0466_degradation_misfolding_c
   PAS_chr2-1_0466_misfolding => PAS_chr2-1_0466_subunit  (cytoplasm)

5413. r_PAS_chr2-1_0466_subunit_degradation
   889 H2O + 889 ATP + PAS_chr2-1_0466_subunit => 889 H+ + 889 Phosphate + 24 L-Glutamine + 44 L-Glutamate + 889 ADP + 11 L-Methionine + 54 L-Serine + 44 L-Alanine + 23 L-Aspartate + 39 Glycine + 38 L-Asparagine + 46 L-Arginine + 7 L-Tryptophan + 22 L-Phenylalanine + 29 L-Lysine + 23 L-Tyrosine + 53 L-Threonine + 10 L-Cysteine + 83 L-Leucine + 15 L-Histidine + 44 L-Valine + 37 L-Proline + 39 L-Isoleucine  (cytoplasm)